AMINOSUGAR METABOLISM in an organism or community that the file does not name
Subsystem of reduced_model_S37 (LewisLabUCSD/iCHO3K), a genome-scale metabolic model of an organism or community that the file does not name. It holds 25 reactions and 26 genes.

1. Transport reaction
   chitobiose [extracellular space] → chitobiose [lysosome]

2. beta-N-acetylhexosaminidase, EC 3.2.1.52
   chitobiose + h2o → 2 n-acetyl-d-glucosamine  (lysosome)
   Genes: (Hexa and LOC100756663) or (Hexa and LOC100766960) or (Hexa and LOC100756951)

3. N-acetylgalactosamine kinase, EC 2.7.1.157, 2.7.1.162
   atp c10h12n5o13p3 + n-acetyl-d-galactosamine → H+ + adp c10h12n5o10p2 + n-acetyl-d-galactosamine 1-phosphate  (cytosol)
   Genes: Galk2

4. UDP-N-acetylgalactosamine diphosphorylase, EC 2.7.7.83
   H+ + Uridine 5'-triphosphate + n-acetyl-d-galactosamine 1-phosphate → diphosphate + udp-n-acetyl-d-galactosamine  (cytosol)
   Genes: Uap1 or Uap1l1

5. UDP-N-acetylglucosamine 4-epimerase, EC 5.1.3.2, 5.1.3.7
   udp-n-acetyl-d-glucosamine ⇌ udp-n-acetyl-d-galactosamine  (cytosol)
   Genes: Gale or LOC100759306

6. N-acetylgalactosamine kinase (ITP)
   itp c10h11n4o14p3 + n-acetyl-d-galactosamine → H+ + idp c10h11n4o11p2 + n-acetyl-d-galactosamine 1-phosphate  (cytosol)
   Genes: Galk2

7. N-acetylglucosamine kinase, EC 2.7.1.59
   atp c10h12n5o13p3 + n-acetyl-d-glucosamine → H+ + adp c10h12n5o10p2 + n-acetyl-d-glucosamine 6-phosphate  (cytosol)
   Genes: Nagk

8. phosphoacetylglucosamine mutase, EC 5.4.2.3
   n-acetyl-d-glucosamine 6-phosphate ⇌ n-acetyl-d-glucosamine 1-phosphate  (cytosol)
   Genes: Pgm3

9. UDP-N-acetylglucosamine diphosphorylase, EC 2.7.7.23
   H+ + Uridine 5'-triphosphate + n-acetyl-d-glucosamine 1-phosphate → diphosphate + udp-n-acetyl-d-glucosamine  (cytosol)
   Genes: Uap1 or Uap1l1

10. UDP-N-acetyl-D-glucosamine 2-epimerase (Hydrolysis)
   h2o + udp-n-acetyl-d-glucosamine → H+ + udp c9h11n2o12p2 + n-acetyl-d-mannosamine  (cytosol)
   Genes: Gne

11. N-acetyl-D-mannosamine kinase, EC 2.7.1.60
   atp c10h12n5o13p3 + n-acetyl-d-mannosamine → H+ + adp c10h12n5o10p2 + n-acetyl-d-mannosamine 6-phosphate  (cytosol)
   Genes: Gne or Nagk

12. N-Acetylneuraminate 9-phosphate pyruvate-lyase (pyruvate-phosphorylating), EC 2.5.1.57
   h2o + phosphoenolpyruvate + n-acetyl-d-mannosamine 6-phosphate → phosphate + n-acetylneuraminate 9-phosphate  (cytosol)
   Genes: Nans

13. N-Acetylneuraminate 9-phosphate phosphohydrolase, EC 3.1.3.29
   h2o + n-acetylneuraminate 9-phosphate → phosphate + n-acetylneuraminate  (cytosol)
   Genes: Nanp

14. CMP sialic acid synthase
   ctp c9h12n3o14p3 + n-acetylneuraminate → diphosphate + cmp-n-acetylneuraminate  (cytosol)
   Genes: Cmas

15. N-acetylglucosamine-6-phosphate deacetylase, EC 3.5.1.25
   h2o + n-acetyl-d-glucosamine 6-phosphate → acetate + d-glucosamine 6-phosphate  (cytosol)
   Genes: Amdhd2

16. N-acetylglucosamine-6-phosphate synthase
   acetyl-coa + d-glucosamine 6-phosphate → H+ + CoA + n-acetyl-d-glucosamine 6-phosphate  (cytosol)
   Genes: Gnpnat1

17. glucosamine-6-phosphate deaminase, EC 3.5.99.6
   h2o + d-glucosamine 6-phosphate → ammonium + d-fructose 6-phosphate  (cytosol)
   Genes: Gnpda2 or Gnpda1

18. N-Acetylneuraminate 9-phosphate pyruvate-lyase (pyruvate-phosphorylating)
   h2o + phosphoenolpyruvate + d-mannose 6-phosphate → phosphate + 2-keto-3-deoxy-d-glycero-d-galactononic acid 9-phosphate  (cytosol)
   Genes: Nans

19. 2-keto-3deoxy-D-glycero-D-galactononic acid phosphohydrolase
   h2o + 2-keto-3-deoxy-d-glycero-d-galactononic acid 9-phosphate → phosphate + 2-keto-3-deoxy-d-glycero-d-galactononic acid  (cytosol)

20. CMP sialic acid synthase, nuclear, EC 2.7.7.43
   n-acetylneuraminate + ctp c9h12n3o14p3 → diphosphate + cmp-n-acetylneuraminate  (nucleus)
   Genes: Cmas

21. hexokinase (D-glucosamine:ATP), EC 2.7.1.1, 2.7.1.8
   atp c10h12n5o13p3 + d-glucosamine → H+ + adp c10h12n5o10p2 + d-glucosamine 6-phosphate  (cytosol)
   Genes: Gck or Hk1 or Hk2 or Hk3 or Hkdc1

22. UDP-D-Glucuronate Carboxy-Lyase (UDP-D-Xylose-Forming)
   H+ + udp-d-glucuronate → co2 + udp-d-xylose  (endoplasmic reticulum)
   Genes: Uxs1

23. Glycolysis / Glyconeogenesis EC:2.7.1.1
   itp c10h11n4o14p3 + d-glucosamine → H+ + idp c10h11n4o11p2 + d-glucosamine 6-phosphate  (cytosol)
   Genes: Hk1 or Hk2 or Hk3

24. Glycolysis / Glyconeogenesis EC:2.7.1.1
   datp c10h12n5o12p3 + d-glucosamine → H+ + dadp c10h12n5o9p2 + d-glucosamine 6-phosphate  (cytosol)
   Genes: Hk1 or Hk2 or Hk3

25. GDP-L-fucose:NADP+ 4-oxidoreductase (3,5-epimerizing) Fructose and mannose metabolism EC:1.1.1.271
   H+ + NADH + gdp-4-dehydro-6-deoxy-d-mannose → NAD+ + gdp-l-fucose  (cytosol)
   Genes: Gfus